Methionine and cysteine metabolism in Escherichia coli O157 H7 str TW14588
Subsystem of AGORA2 Escherichia coli O157 H7 str TW14588, a genome-scale metabolic model of Escherichia coli O157 H7 str TW14588, version 2.01. It holds 20 reactions and 20 genes.

1. Methyltransferase (5MTHCYST), EC 2.1.1.-
   5 Methyltetrahydropteroyltri L glutamate + S-Adenosyl-L-homocysteine + H+ ⇌ S-Adenosyl-L-methionine + Tetrahydropteroyltri L glutamate  (cytosol)
   Genes: ESCCO14588_RS17625

2. S-adenosylhomocysteine nucleosidase reversible (AHCYSNS_r), EC 3.2.2.9
   S-Adenosyl-L-homocysteine + H2O ⇌ Adenine + S-Ribosyl-L-homocysteine  (cytosol)
   Genes: ESCCO14588_RS21225 and ESCCO14588_RS21225

3. S-ribosylhomocysteine cleavage enzyme (RHCCE), EC 4.4.1.21
   S-Ribosyl-L-homocysteine → 4,5-dihydroxy-2,3-pentanedione + L-homocysteine  (cytosol)
   Genes: ESCCO14588_RS11610

4. Cystathionine Beta-Synthase (CYSTS), EC 4.2.1.22
   L-homocysteine + L-serine → L-cystathionine + H2O  (cytosol)
   Genes: 502346.5.3994_7.peg or 502346.5.4000_5.peg

5. cystathionine b-lyase (CYSTL), EC 4.4.1.8
   L-cystathionine + H2O → L-homocysteine + Ammonium + Pyruvate  (cytosol)
   Genes: ESCCO14588_RS13265

6. Methionine Synthase (METS), EC 2.1.1.13
   5-Methyltetrahydrofolate + L-homocysteine → H+ + L-methionine + 5,6,7,8-Tetrahydrofolate  (cytosol)
   Genes: 502346.5.1655.peg

7. Methionine Adenosyltransferase (METAT), EC 2.5.1.6
   ATP + H2O + L-methionine → S-Adenosyl-L-methionine + phosphate + Diphosphate  (cytosol)

8. L-methionine-S-oxide reductase, reversible (METSOXR1r), EC 1.8.4.13, 1.8.4.14
   L-Methionine Sulfoxide + Reduced thioredoxin ⇌ H2O + L-methionine + Oxidized thioredoxin  (cytosol)
   Genes: ESCCO14588_RS19655

9. cysteine synthase (Thiosulfate) (CYSS3r), EC 2.5.1.47
   O-Acetyl-L-serine + Reduced thioredoxin + thiosulfate(2-) ⇌ Acetate + L-cysteine + H+ + Sulfite + Oxidized thioredoxin  (cytosol)
   Genes: ESCCO14588_RS10355

10. Cysteine Desulfhydrase (CYSDS), EC 4.4.1.1
   L-cysteine + H2O → Hydrogen sulfide + Ammonium + Pyruvate  (cytosol)
   Genes: ESCCO14588_RS13265

11. cysteine synthase (CYSS), EC 2.5.1.47
   O-Acetyl-L-serine + Hydrogen sulfide → Acetate + L-cysteine + H+  (cytosol)
   Genes: 502346.5.3994_7.peg or 502346.5.4000_5.peg

12. O-Acetyl-L-homoserine succinate-lyase (adding cysteine) (METB1), EC 2.5.1.48
   O-Acetyl-L-homoserine + L-cysteine → Acetate + L-cystathionine + H+  (cytosol)
   Genes: 502346.5.1728.peg

13. O-succinylhomoserine lyase reversible (SHSL1r), EC 4.2.99.9
   L-cysteine + O-Succinyl-L-homoserine ⇌ L-cystathionine + H+ + Succinate  (cytosol)
   Genes: ESCCO14588_RS18210

14. O-succinylhomoserine lyase (elimination), reversible (SHSL4r), EC 4.2.99.9
   H2O + O-Succinyl-L-homoserine ⇌ 2-Oxobutanoate + H+ + Ammonium + Succinate  (cytosol)
   Genes: ESCCO14588_RS18210

15. 5 methyltetrahydropteroyltriglutamate homocysteine S methyltransferase (MTHPTGHM), EC 2.1.1.14
   5 Methyltetrahydropteroyltri L glutamate + L-homocysteine → L-methionine + Tetrahydropteroyltri L glutamate  (cytosol)
   Genes: 502346.5.1854_18.peg

16. homoserine O-succinyltransferase (HSST), EC 2.3.1.46
   L-homoserine + Succinyl-CoA → CoA + O-Succinyl-L-homoserine  (cytosol)
   Genes: 502346.5.1662.peg

17. RE3009C
   Phosphoadenosine phosphosulfate + Reduced thioredoxin → 2 H+ + adenosine 3,5-bismonophosphate(4-) + Sulfite + Oxidized thioredoxin  (cytosol)
   Genes: ESCCO14588_RS11960 and unknown gene

18. Serine acetyltransferase (EC 2.3.1.30) (SERATi)
   Acetyl-CoA + L-serine → O-Acetyl-L-serine + CoA  (cytosol)
   Genes: 502346.5.2143_1.peg or 502346.5.873_4.peg

19. 2-keto-4-methylthiobutyrate transamination (UNK3), EC 2.6.1.5, 2.6.1.57
   2-keto-4-methylthiobutyrate + L-glutamate → 2-Oxoglutarate + L-methionine  (cytosol)
   Genes: ESCCO14588_RS23750

20. L-Serine Ammonia-Lyase Ec:4.3.1.17 (r0060)
   L-serine → Ammonium + Pyruvate  (cytosol)
   Genes: (ESCCO14588_RS13755 or ESCCO14588_RS06490 or ESCCO14588_RS12145) and (ESCCO14588_RS13755 or ESCCO14588_RS12145 or ESCCO14588_RS06490)

Genes: ESCCO14588_RS17625, ESCCO14588_RS21225, ESCCO14588_RS13265, 502346.5.3994_7.peg, 502346.5.4000_5.peg, ESCCO14588_RS10355, 502346.5.1662.peg, 502346.5.1728.peg, 502346.5.1655.peg, ESCCO14588_RS19655, 502346.5.1854_18.peg, ESCCO14588_RS11960, ESCCO14588_RS11610, 502346.5.2143_1.peg, 502346.5.873_4.peg, ESCCO14588_RS18210, ESCCO14588_RS23750, ESCCO14588_RS13755, ESCCO14588_RS06490, ESCCO14588_RS12145